One subsystem of Path2Models BMID000000141502, a genome-scale metabolic model of Escherichia coli O139:H28 (strain E24377A / ETEC): 13 reactions and 19 genes.
The model assigns no subsystems; reactions are grouped by the KEGG pathway of their KEGG reaction, so a group may be only a fragment of its pathway. Arrows are two-way because the pipeline did not curate directions.

- H(+) + ATP + flavin mononucleotide <-> diphosphate(3-) + FAD in the intracellular. ATP:FMN adenylyltransferase (EC 2.7.7.2), encoded by EcE24377A_0025 or MetaCyc_GH7P_25_MONOMER.
- 3 H2O + GTP <-> 2 H(+) + diphosphate(3-) + formate + 2,5-diamino-4-hydroxy-6-(5-phosphonatoribosylamino)pyrimidine(3-) in the intracellular. GTP 7,8-8,9-dihydrolase (diphosphate-forming) (EC 3.5.4.25), encoded by EcE24377A_1479 or MetaCyc_GH7P_1467_MONOMER.
- H(+) + H2O + 2,5-diamino-4-hydroxy-6-(5-phosphonatoribosylamino)pyrimidine(3-) <-> NH4(+) + 5-amino-6-(5-phospho-D-ribosylamino)uracil in the intracellular. 2,5-Diamino-6-hydroxy-4-(5-phosphoribosylamino)-pyrimidine 2-aminohydrolase (EC 3.5.4.26), encoded by EcE24377A_0445 or MetaCyc_GH7P_443_MONOMER.
- H(+) + 5-amino-6-(5-phospho-D-ribosylamino)uracil + NADPH <-> 5-amino-6-(5-phospho-D-ribitylamino)uracil + NADP(+) in the intracellular. 5-amino-6-(5-phosphoribitylamino)uracil:NADP+ 1'-oxidoreductase (EC 1.1.1.193), encoded by EcE24377A_0445 or MetaCyc_GH7P_443_MONOMER.
- 5-amino-6-(D-ribitylamino)uracil + phosphate <-> 5-amino-6-(5-phospho-D-ribitylamino)uracil + H2O in the intracellular. R07280 (EC 3.1.3.-), no gene assigned.
- 2 H(+) + flavin mononucleotide + NADPH <-> FMNH2 + NADP(+) in the intracellular. FMNH2:NADP+ oxidoreductase (EC 1.5.1.-, 1.5.1.29, 1.5.1.38, 1.5.1.39), encoded by EcE24377A_1052 or EcE24377A_4363 or MetaCyc_GH7P_1044_MONOMER or MetaCyc_GH7P_1116_MONOMER or MetaCyc_GH7P_4198_MONOMER.
- 2 H(+) + NADH(2-) + flavin mononucleotide <-> FMNH2 + NAD(+) in the intracellular. FMNH2:NAD+ oxidoreductase (EC 1.5.1.-, 1.5.1.29, 1.5.1.39, 1.5.1.41, 1.5.1.42), encoded by EcE24377A_4363 or EcE24377A_1052.
- H(+) + 1-deoxy-L-glycero-tetrulose 4-phosphate + formate <-> D-ribulose 5-phosphate(2-) in the intracellular. D-ribulose 5-phosphate formate-lyase (L-3,4-dihydroxybutan-2-one 4-phosphate-forming) (EC 4.1.99.12), encoded by EcE24377A_3506 or MetaCyc_GH7P_3487_MONOMER.
- H2O + flavin mononucleotide <-> riboflavin + phosphate in the intracellular. riboflavin-5-phosphate phosphohydrolase (acid optimum) (EC 3.1.3.-, 3.1.3.2), encoded by EcE24377A_1096 or EcE24377A_4607.
- H(+) + flavin mononucleotide + ADP <-> riboflavin + ATP in the intracellular. ATP:riboflavin 5'-phosphotransferase (EC 2.7.1.26), encoded by EcE24377A_0025 or MetaCyc_GH7P_25_MONOMER.
- H(+) + riboflavin + 5-amino-6-(D-ribitylamino)uracil <-> H(+) + 2 6,7-dimethyl-8-(1-D-ribityl)lumazine in the intracellular. 6,7-Dimethyl-8-(1-D-ribityl)lumazine:6,7-dimethyl-8-(1-D-ribityl)lumazine 2,3-butanediyltransferase (EC 2.5.1.9), encoded by EcE24377A_1876 or MetaCyc_GH7P_1861_MONOMER.
- H(+) + 6,7-dimethyl-8-(1-D-ribityl)lumazine + 2 H2O + phosphate <-> H(+) + 1-deoxy-L-glycero-tetrulose 4-phosphate + 5-amino-6-(D-ribitylamino)uracil in the intracellular. 5-amino-6-(D-ribitylamino)uracil butanedionetransferase (EC 2.5.1.78, 2.5.1.9), encoded by EcE24377A_0446 or MetaCyc_GH7P_444_MONOMER.
- H(+) + CDP + flavin mononucleotide <-> riboflavin + CTP(3-) in the intracellular. CTP:riboflavin 5'-phosphotransferase (EC 2.7.1.161), encoded by EcE24377A_0025.

Genes: EcE24377A_3506, MetaCyc_GH7P_3487_MONOMER, EcE24377A_0025, MetaCyc_GH7P_25_MONOMER, EcE24377A_1096, EcE24377A_4607, EcE24377A_1479, MetaCyc_GH7P_1467_MONOMER, EcE24377A_0445, MetaCyc_GH7P_443_MONOMER, EcE24377A_0446, MetaCyc_GH7P_444_MONOMER, EcE24377A_1876, MetaCyc_GH7P_1861_MONOMER, EcE24377A_1052, EcE24377A_4363, MetaCyc_GH7P_1044_MONOMER, MetaCyc_GH7P_1116_MONOMER, MetaCyc_GH7P_4198_MONOMER

Subsystem: Riboflavin metabolism